Glycosylphosphatidylinositol (GPI)-anchor biosynthesis in Homo sapiens
Subsystem of blankName (saracardoso/Metabolic_Models), a genome-scale metabolic model of Homo sapiens. It holds 29 reactions and 25 genes.

1. MAR08379, EC 2.4.1.198
   PI pool + UDP-N-acetylglucosamine → H+ + N-acetyl-D-glucosaminylphosphatidylinositol + UDP  (cytosol)
   Genes: (PIGQ and PIGH and PIGC and PIGA) or HERC3 or PYURF or PIGP or PIGY
   KEGG R05916; MetaNetX MNXR102820

2. MAR08380, EC 3.5.1.89
   H2O + N-acetyl-D-glucosaminylphosphatidylinositol → 6-(alpha-D-glucosaminyl)-1-phosphatidyl-1D-myo-inositol + acetate  (cytosol)
   Genes: PIGL
   KEGG R05917; MetaNetX MNXR95257

3. MAR08381, EC 2.3.-.-
   6-(alpha-D-glucosaminyl)-1-phosphatidyl-1D-myo-inositol + palmitoyl-CoA → CoA + glucosaminyl-acylphosphatidylinositol  (cytosol)
   Genes: PIGW
   KEGG R05918; MetaNetX MNXR100415

4. MAR07185, EC 2.4.1.198
   PI pool + UDP-N-acetylglucosamine → H+ + N-acetyl-D-glucosaminylphosphatidylinositol + UDP  (endoplasmic reticulum)
   Genes: (PIGQ and PIGH and PIGC and PIGA) or HERC3 or PYURF or PIGP or PIGY
   KEGG R05916; MetaNetX MNXR109940

5. MAR07186, EC 3.5.1.89
   H2O + N-acetyl-D-glucosaminylphosphatidylinositol → 6-(alpha-D-glucosaminyl)-1-phosphatidyl-1D-myo-inositol + acetate  (endoplasmic reticulum)
   Genes: PIGL
   KEGG R05917; MetaNetX MNXR109941

6. MAR07187, EC 2.3.-.-
   6-(alpha-D-glucosaminyl)-1-phosphatidyl-1D-myo-inositol + palmitoyl-CoA → CoA + glucosaminyl-acylphosphatidylinositol  (endoplasmic reticulum)
   Genes: PIGW
   KEGG R05918; MetaNetX MNXR109942

7. MAR08383, EC 2.4.1.-
   dolichyl-phosphate-D-mannose + glucosaminyl-acylphosphatidylinositol → dolichyl-phosphate + H+ + mgacpail heparan sulfate  (endoplasmic reticulum)
   Genes: PIGM and PIGX
   KEGG R05919; MetaNetX MNXR100422, MNXR109943

8. MAR08384, EC 2.4.1.-
   dolichyl-phosphate-D-mannose + mgacpail heparan sulfate → dolichyl-phosphate + H+ + m2gacpail heparan sulfate  (endoplasmic reticulum)
   Genes: PIGV
   KEGG R05921; MetaNetX MNXR100490, MNXR109945

9. MAR08385, EC 2.4.1.-
   dolichyl-phosphate-D-mannose + m2gacpail heparan sulfate → dolichyl-phosphate + H+ + m3gacpail heparan sulfate  (endoplasmic reticulum)
   Genes: PIGB
   KEGG R05922; MetaNetX MNXR100499, MNXR109946

10. MAR08393
   m3gacpail heparan sulfate + PE-LD pool → 1,2-diacylglycerol-LD-PE pool + em3gacpail heparan sulfate  (endoplasmic reticulum)
   Genes: PIGF or PIGO or PIGG
   KEGG R08107; MetaNetX MNXR100501, MNXR111686

11. MAR08395
   em3gacpail heparan sulfate + PE-LD pool → 1,2-diacylglycerol-LD-PE pool + emem2gacpail heparan sulfate  (endoplasmic reticulum)
   Genes: PIGF or PIGG

12. MAR08399, EC 2.7.-.-
   emem2gacpail heparan sulfate + PE-LD pool → 1,2-diacylglycerol-LD-PE pool + gpi heparan sulfate  (endoplasmic reticulum)
   Genes: PIGN

13. MAR08404
   glycophosphatidylinositol-(GPI)-anchored-protein-precursor + gpi heparan sulfate → gpi_prot heparan sulfate + gpi_sig  (endoplasmic reticulum)
   Genes: PIGS and PIGU and PIGT and PIGK and GPAA1
   MetaNetX MNXR100539

14. MAR08405, EC 3.1.-.-
   gpi_prot heparan sulfate + H2O → dgpi_prot heparan sulfate + H+ + palmitate  (endoplasmic reticulum)
   Genes: PGAP1
   MetaNetX MNXR100419

15. MAR08397, EC 2.7.-.-
   em3gacpail heparan sulfate + PE-LD pool → 1,2-diacylglycerol-LD-PE pool + em2emgacpail heparan sulfate  (endoplasmic reticulum)
   Genes: PIGN Closed in the default model.

16. MAR08390, EC 2.4.1.-
   dolichyl-phosphate-D-mannose + em2emgacpail heparan sulfate → dolichyl-phosphate + H+ + mem2emgacpail heparan sulfate  (endoplasmic reticulum)
   Genes: PIGZ
   MetaNetX MNXR100530 Closed in the default model.

17. MAR08407
   glycophosphatidylinositol-(GPI)-anchored-protein-precursor + mem2emgacpail heparan sulfate → gpi_sig + mem2emgacpail_prot heparan sulfate  (endoplasmic reticulum)
   Genes: PIGS and PIGU and PIGT and PIGK and GPAA1
   MetaNetX MNXR101316

18. MAR08398
   em2emgacpail heparan sulfate + PE-LD pool → 1,2-diacylglycerol-LD-PE pool + gpi heparan sulfate  (endoplasmic reticulum)
   Genes: PIGF or PIGG
   MetaNetX MNXR100527

19. MAR08402
   em2emgacpail heparan sulfate + glycophosphatidylinositol-(GPI)-anchored-protein-precursor → em2emgacpail_prot heparan sulfate + gpi_sig  (endoplasmic reticulum)
   Genes: PIGS and PIGU and PIGT and PIGK and GPAA1

20. MAR08403, EC 3.1.-.-
   em2emgacpail_prot heparan sulfate + H2O → dem2emgacpail_prot heparan sulfate + H+ + palmitate  (endoplasmic reticulum)
   Genes: PGAP1
   MetaNetX MNXR100417

21. MAR08394, EC 2.7.-.-
   m3gacpail heparan sulfate + PE-LD pool → 1,2-diacylglycerol-LD-PE pool + m2emgacpail heparan sulfate  (endoplasmic reticulum)
   Genes: PIGN
   MetaNetX MNXR100503

22. MAR08389, EC 2.4.1.-
   dolichyl-phosphate-D-mannose + m2emgacpail heparan sulfate → dolichyl-phosphate + H+ + m3emgacpail heparan sulfate  (endoplasmic reticulum)
   Genes: PIGZ
   MetaNetX MNXR100521

23. MAR08401
   m3emgacpail heparan sulfate + PE-LD pool → 1,2-diacylglycerol-LD-PE pool + mem2emgacpail heparan sulfate  (endoplasmic reticulum)
   Genes: PIGF or PIGO or PIGG
   MetaNetX MNXR101318

24. MAR08396
   m2emgacpail heparan sulfate + PE-LD pool → 1,2-diacylglycerol-LD-PE pool + em2emgacpail heparan sulfate  (endoplasmic reticulum)
   Genes: PIGF or PIGO or PIGG
   MetaNetX MNXR100518

25. MAR08406
   glycophosphatidylinositol-(GPI)-anchored-protein-precursor + m3gacpail heparan sulfate → gpi_sig + m3gacpail_prot heparan sulfate  (endoplasmic reticulum)
   Genes: PIGS and PIGU and PIGT and PIGK and GPAA1
   MetaNetX MNXR101312

26. MAR08392, EC 2.7.-.-
   m2gacpail heparan sulfate + PE-LD pool → 1,2-diacylglycerol-LD-PE pool + memgacpail heparan sulfate  (endoplasmic reticulum)
   Genes: PIGN
   KEGG R05920; MetaNetX MNXR100496, MNXR109944 Closed in the default model.

27. MAR08388, EC 2.4.1.-
   dolichyl-phosphate-D-mannose + memgacpail heparan sulfate → dolichyl-phosphate + H+ + m2emgacpail heparan sulfate  (endoplasmic reticulum)
   Genes: PIGB
   MetaNetX MNXR96318 Closed in the default model.

28. MAR08391, EC 2.7.-.-
   mgacpail heparan sulfate + PE-LD pool → 1,2-diacylglycerol-LD-PE pool + emgacpail heparan sulfate  (endoplasmic reticulum)
   Genes: PIGN
   MetaNetX MNXR100486 Closed in the default model.

29. MAR08387, EC 2.4.1.-
   dolichyl-phosphate-D-mannose + emgacpail heparan sulfate → dolichyl-phosphate + H+ + memgacpail heparan sulfate  (endoplasmic reticulum)
   Genes: PIGV
   MetaNetX MNXR100516 Closed in the default model.